S1SBMLmodel (MolecularBioinformatics/NAD-GSMM): Urea Cycle
Organism: Homo sapiens
4 reactions and 4 genes.

1. ARGSS ATP + L-Citrulline + L-Aspartate --> AMP + Diphosphate + N-(L-Arginino)succinate (ARGSS), EC 6.3.4.5
   L-Aspartate + ATP + L-Citrulline => AMP + N-(L-Arginino)succinate + H + Diphosphate  (unknownCompartment1)
   Genes: ASS1

2. ARGSL N-(L-Arginino)succinate --> Fumarate + L-Arginine (ARGSL), EC 4.3.2.1
   N-(L-Arginino)succinate <=> L-Arginine + Fumarate  (unknownCompartment1)
   Genes: ASL

3. ARGN L-Arginine + H2O --> L-Ornithine + Urea (ARGN), EC 3.5.3.1
   L-Arginine + H2O => L-Ornithine + Urea  (unknownCompartment1)
   Genes: ARG1

4. ARGNm L-Arginine + H2O --> L-Ornithine + Urea (ARGNm), EC 3.5.3.1
   L-Arginine + H2O => L-Ornithine + Urea  (unknownCompartment2)
   Genes: ARG2